Alistipes shahii WAL 8301 (Venkateshwaran-32/microbiome_butyrate_production_research-): Purine synthesis
Organism: Alistipes shahii WAL 8301
12 reactions and 12 genes.

1. adenylsuccinate lyase, EC 4.3.2.2
   N6-(1,2-Dicarboxyethyl)-AMP <-> AMP + Fumarate  (cytoplasm)
   Genes: 717959.3.peg.892

2. adenylosuccinate lyase, EC 4.3.2.2
   (S)-2-[5-Amino-1-(5-phospho-D-ribosyl)imidazole-4-carboxamido]succinate <-> 5-Amino-1-(5-Phospho-D-ribosyl)imidazole-4-carboxamide + Fumarate  (cytoplasm)
   Genes: 717959.3.peg.892

3. Phosphoribosylaminoimidazolecarboxamide Formyltransferase, EC 2.1.2.3
   10-Formyltetrahydrofolate + 5-Amino-1-(5-Phospho-D-ribosyl)imidazole-4-carboxamide <-> 5-Formamido-1-(5-phospho-D-ribosyl)imidazole-4-carboxamide + 5,6,7,8-Tetrahydrofolate  (cytoplasm)
   Genes: 717959.3.peg.1587

4. IMP Cyclohydrolase, EC 2.1.2.3, 3.5.4.10
   H2O + IMP <-> 5-Formamido-1-(5-phospho-D-ribosyl)imidazole-4-carboxamide  (cytoplasm)
   Genes: 717959.3.peg.1587

5. Glutamine Phosphoribosyldiphosphate Amidotransferase, EC 2.4.2.14
   L-glutamine + H2O + 5-Phospho-alpha-D-ribose 1-diphosphate -> L-glutamate(1-) + Diphosphate + 5-Phospho-beta-D-ribosylamine  (cytoplasm)
   Genes: 717959.3.peg.1590

6. phosphoribosylglycinamide synthetase, EC 6.3.4.13
   ATP + Glycine + 5-Phospho-beta-D-ribosylamine -> ADP + N1-(5-Phospho-D-ribosyl)glycinamide + H+ + phosphate  (cytoplasm)
   Genes: 717959.3.peg.1585

7. phosphoribosylglycinamide formyltransferase, irreversible, EC 2.1.2.2
   10-Formyltetrahydrofolate + N1-(5-Phospho-D-ribosyl)glycinamide -> N2-Formyl-N1-(5-phospho-D-ribosyl)glycinamide + H+ + 5,6,7,8-Tetrahydrofolate  (cytoplasm)
   Genes: 717959.3.peg.1588 or 717959.3.peg.2014

8. Phosphoribosylformylglycinamidine Synthase, EC 6.3.5.3
   ATP + N2-Formyl-N1-(5-phospho-D-ribosyl)glycinamide + L-glutamine + H2O -> ADP + 2-(Formamido)-N1-(5-phospho-D-ribosyl)acetamidine + L-glutamate(1-) + H+ + phosphate  (cytoplasm)
   Genes: 717959.3.peg.1593

9. phosphoribosylaminoimidazole synthase, EC 6.3.3.1
   ATP + 2-(Formamido)-N1-(5-phospho-D-ribosyl)acetamidine -> ADP + 5-amino-1-(5-phospho-D-ribosyl)imidazole + 2 H+ + phosphate  (cytoplasm)
   Genes: 717959.3.peg.1589

10. Phosphoribosylaminoimidazole carboxylase, EC 4.1.1.21
   5-amino-1-(5-phospho-D-ribosyl)imidazole + ATP + Bicarbonate -> 5-amino-1-(5-phospho-D-ribosyl)imidazole-4-carboxylate + ADP + H+ + phosphate  (cytoplasm)
   Genes: 717959.3.peg.1594 or 717959.3.peg.1595

11. phosphoribosylaminoimidazolesuccinocarboxamide synthase, EC 6.3.2.6
   5-amino-1-(5-phospho-D-ribosyl)imidazole-4-carboxylate + L-aspartate(1-) + ATP -> (S)-2-[5-Amino-1-(5-phospho-D-ribosyl)imidazole-4-carboxamido]succinate + ADP + H+ + phosphate  (cytoplasm)
   Genes: 717959.3.peg.1591

12. GAR transformylase-T, EC 2.1.2.-
   ATP + Formate + N1-(5-Phospho-D-ribosyl)glycinamide -> ADP + N2-Formyl-N1-(5-phospho-D-ribosyl)glycinamide + H+ + phosphate  (cytoplasm)
   Genes: g.3099.peg.1299